A KEGG organism pathway
Organism: Saccharolobus islandicus LAL14/1 (Prokaryotes > Archaea > Thermoproteota > Saccharolobus)
Derived from the reference map by orthology, which does not show that the pathway is active here.

[Reaction sequence 1]
1. Oxaloacetate => Phosphoenolpyruvate. GTP + Oxaloacetate <=> GDP + Phosphoenolpyruvate + CO2 (R00431, EC 4.1.1.32). Catalysed by phosphoenolpyruvate carboxykinase (GTP): SiL_0427. Alternatively: ITP + Oxaloacetate <=> IDP + Phosphoenolpyruvate + CO2 (R00726, EC 4.1.1.32). Catalysed by phosphoenolpyruvate carboxykinase (GTP): SiL_0427.
2. Phosphoenolpyruvate <=> 2-Phospho-D-glycerate. 2-Phospho-D-glycerate <=> Phosphoenolpyruvate + H2O (R00658, EC 4.2.1.11). Catalysed by enolase 1/2/3: SiL_1167.
3. 2-Phospho-D-glycerate <=> 3-Phospho-D-glycerate (R01518, EC 5.4.2.11, 5.4.2.12). Catalysed by 2,3-bisphosphoglycerate-dependent phosphoglycerate mutase: SiL_0052; 2,3-bisphosphoglycerate-independent phosphoglycerate mutase: SiL_1575.
4. 3-Phospho-D-glycerate <=> 3-Phospho-D-glyceroyl phosphate. ATP + 3-Phospho-D-glycerate <=> ADP + 3-Phospho-D-glyceroyl phosphate (R01512, EC 2.7.2.3). Catalysed by phosphoglycerate kinase: SiL_1457.
5. 3-Phospho-D-glyceroyl phosphate <=> D-Glyceraldehyde 3-phosphate. D-Glyceraldehyde 3-phosphate + Orthophosphate + NAD+ <=> 3-Phospho-D-glyceroyl phosphate + NADH + H+ (R01061, EC 1.2.1.59). Catalysed by glyceraldehyde-3-phosphate dehydrogenase (NAD(P)+) (phosphorylating): SiL_1458. Alternatively: D-Glyceraldehyde 3-phosphate + Orthophosphate + NADP+ <=> 3-Phospho-D-glyceroyl phosphate + NADPH + H+ (R01063, EC 1.2.1.59). Catalysed by glyceraldehyde-3-phosphate dehydrogenase (NAD(P)+) (phosphorylating): SiL_1458.
6. D-Glyceraldehyde 3-phosphate <=> Glycerone phosphate (R01015, EC 5.3.1.1). Catalysed by triosephosphate isomerase (TIM): SiL_2564.
7. Glycerone phosphate + D-Glyceraldehyde 3-phosphate <=> D-Fructose 1,6-bisphosphate. D-Fructose 1,6-bisphosphate <=> Glycerone phosphate + D-Glyceraldehyde 3-phosphate (R01068, EC 4.1.2.13). Catalysed by fructose 1,6-bisphosphate aldolase/phosphatase: SiL_1705; fructose-bisphosphate aldolase, class I: SiL_1991.
8. D-Fructose 1,6-bisphosphate => D-Fructose 6-phosphate. D-Fructose 1,6-bisphosphate + H2O <=> D-Fructose 6-phosphate + Orthophosphate (R00762, EC 3.1.3.11). Catalysed by fructose 1,6-bisphosphate aldolase/phosphatase: SiL_1705.

[Further reactions]
Phosphoenolpyruvate => Pyruvate. ATP + Pyruvate <=> ADP + Phosphoenolpyruvate (R00200, EC 2.7.1.40). Catalysed by pyruvate kinase: SiL_1102.
Pyruvate <=> Acetyl-CoA. 2 Reduced ferredoxin + Acetyl-CoA + CO2 + 2 H+ <=> 2 Oxidized ferredoxin + Pyruvate + CoA (R01196, EC 1.2.7.1, 1.2.7.11). Catalysed by pyruvate ferredoxin oxidoreductase alpha subunit: SiL_0324, SiL_2402; pyruvate ferredoxin oxidoreductase beta subunit: SiL_0323, SiL_0351, SiL_2403; pyruvate ferredoxin oxidoreductase delta subunit: SiL_0325, SiL_0353, SiL_2401; pyruvate ferredoxin oxidoreductase gamma subunit: SiL_0354, SiL_2400; 2-oxoglutarate/2-oxoacid ferredoxin oxidoreductase subunit alpha: SiL_2331; 2-oxoglutarate/2-oxoacid ferredoxin oxidoreductase subunit beta: SiL_2330.
Enzyme N6-(dihydrolipoyl)lysine <=> Enzyme N6-(lipoyl)lysine. Enzyme N6-(dihydrolipoyl)lysine + NAD+ <=> Enzyme N6-(lipoyl)lysine + NADH + H+ (R07618, EC 1.8.1.4). Catalysed by dihydrolipoyl dehydrogenase: SiL_0985, SiL_2589.
alpha-D-Glucose <=> beta-D-Glucose (R01602, EC 5.1.3.3). Catalysed by aldose 1-epimerase: SiL_2411.
D-Glyceraldehyde 3-phosphate => 3-Phospho-D-glycerate. D-Glyceraldehyde 3-phosphate + NADP+ + H2O <=> 3-Phospho-D-glycerate + NADPH + H+ (R01058, EC 1.2.1.90). Catalysed by glyceraldehyde-3-phosphate dehydrogenase [NAD(P)+]: SiL_2017.
D-Glyceraldehyde 3-phosphate => 3-Phospho-D-glycerate. D-Glyceraldehyde 3-phosphate + NAD+ + H2O <=> 3-Phospho-D-glycerate + NADH + H+ (R10860, EC 1.2.1.90). Catalysed by glyceraldehyde-3-phosphate dehydrogenase [NAD(P)+]: SiL_2017.
Pyruvate <=> Phosphoenolpyruvate. ATP + Pyruvate + H2O <=> AMP + Phosphoenolpyruvate + Orthophosphate (R00199, EC 2.7.9.2). Catalysed by pyruvate, water dikinase: SiL_1194.
Acetyl-CoA => Acetate. ATP + Acetate + CoA <=> ADP + Acetyl-CoA + Orthophosphate (R00229, EC 6.2.1.13). Catalysed by acetate---CoA ligase (ADP-forming): SiL_0694.
Acetate => Acetyl-CoA. ATP + Acetate + CoA <=> AMP + Diphosphate + Acetyl-CoA (R00235, EC 6.2.1.1). Catalysed by acetyl-CoA synthetase: SiL_0033, SiL_0724, SiL_0747, SiL_0756, SiL_0907, SiL_2295.
Ethanol <=> Acetaldehyde. Ethanol + NAD+ <=> Acetaldehyde + NADH + H+ (R00754, EC 1.1.1.1). Catalysed by alcohol dehydrogenase, propanol-preferring: SiL_0282, SiL_0426.

Name of this pathway: Glycolysis / Gluconeogenesis - Saccharolobus islandicus LAL14/1
KEGG pathway sic00010
Class: Metabolism > Carbohydrate metabolism

[Modules complete in this genome]
Glycolysis, core module involving three-carbon compounds (M00002)
Gluconeogenesis, oxaloacetate => fructose-6P (M00003)
Pyruvate oxidation, pyruvate => acetyl-CoA (M00307)
